One subsystem of Azotobacter vinelandii CA (jmcamza/biotech-strains-gems), a genome-scale metabolic model of Azotobacter vinelandii CA: 114 reactions and 98 genes.
The model file names no subsystems; reactions are grouped by the subsystem or pathway that their identifiers have in BiGG, VMH, KEGG or MetaCyc, so a group may be only a fragment of its pathway.

1. S-Propane-1,2-diol facilitated transport
   (S)-Propane-1,2-diol [extracellular space] ⇌ (S)-Propane-1,2-diol [cytosol]

2. Lacaldehyde reductase (S-propane-1,2-diol forming), EC 1.1.1.77
   H+ + L-Lactaldehyde + NADH ⇌ (S)-Propane-1,2-diol + NAD+  (cytosol)
   Genes: ACZ5DL_RS17190

3. 2-dehydro-D-gluconate reductase (NADH)
   H+ + NADH + 2-Dehydro-D-gluconate → D-Gluconate + NAD+  (cytosol)
   Genes: ACZ5DL_RS21135 or ACZ5DL_RS09345

4. 5-dehydro-D-gluconate reductase, EC 1.1.1.69
   5-Dehydro-D-gluconate + H+ + NADPH ⇌ D-Gluconate + NADP+  (cytosol)
   Genes: ACZ5DL_RS01615

5. Gluconokinase, EC 2.7.1.12
   ATP + D-Gluconate → 6-Phospho-D-gluconate + ADP + H+  (cytosol)
   Genes: ACZ5DL_RS10915

6. 2-dehydro-D-gluconate reductase (NADPH), EC 1.1.1.215
   H+ + NADPH + 2-Dehydro-D-gluconate → D-Gluconate + NADP+  (cytosol)
   Genes: ACZ5DL_RS21135 or ACZ5DL_RS09345

7. 2hh24dd hydratase
   H2O + 2-Hydroxyhepta-2-4-dienedioate → 2,4-Dihydroxyhept-2-enedioate  (cytosol)
   Genes: dmpH

8. 2,4-dihydroxyhept-2-ene-1,7-dioic acid aldolase, EC 4.1.2.52
   2,4-Dihydroxyhept-2-enedioate → Pyruvate + Succinic semialdehyde  (cytosol)
   Genes: hpaI or (ACZ5DL_RS19260 and hpaI)

9. 2-dehydro-3-deoxy-6-phosphogalactonate aldolase, EC 4.1.2.55
   2-Dehydro-3-deoxy-D-galactonate 6-phosphate ⇌ Glyceraldehyde 3-phosphate + Pyruvate  (cytosol)
   Genes: ACZ5DL_RS24140

10. Methylisocitrate lyase, EC 4.1.3.30
   Methylisocitrate ⇌ Pyruvate + Succinate  (cytosol)
   Genes: ACZ5DL_RS14175 or prpB

11. Propanoyl-CoA: succinate CoA-transferase, EC 2.8.3.1
   Propanoyl-CoA + Succinate → Propionate (n-C3:0) + Succinyl-CoA  (cytosol)
   Genes: scpC

12. Propionate kinase, EC 2.7.2.15
   ADP + Propanoyl phosphate ⇌ ATP + Propionate (n-C3:0)  (cytosol)
   Genes: ACZ5DL_RS07445 or otsB or ACZ5DL_RS02920

13. 3-hydroxycinnamate hydroxylase, EC 1.14.13.127
   3-hydroxycinnamic acid + H+ + NADH + O2 → 2,3-dihydroxicinnamic acid + H2O + NAD+  (cytosol)

14. 2,3-dihydroxycinnamate 1,2-dioxygenase, EC 1.13.11.16
   2,3-dihydroxicinnamic acid + O2 → H+ + 2-hydroxy-6-ketononatrienedioate  (cytosol)
   Genes: ACZ5DL_RS16630

15. 2-hydroxy-6-ketononotrienedioate hydrolase, EC 3.7.1.14
   H2O + 2-hydroxy-6-ketononatrienedioate → Fumarate + H+ + 2-Oxopent-4-enoate  (cytosol)
   Genes: ACZ5DL_RS16615

16. 2-oxopent-4-enoate hydratase, EC 4.2.1.80
   H2O + 2-Oxopent-4-enoate → 4-Hydroxy-2-oxopentanoate  (cytosol)
   Genes: dmpH or mhpD or dmpE

17. 4-hydroxy-2-oxopentanoate aldolase, EC 4.1.3.39
   4-Hydroxy-2-oxopentanoate → Acetaldehyde + Pyruvate  (cytosol)
   Genes: dmpG or dmpG or dmpG

18. Aldehyde dehydrogenase (acetaldehyde, NAD), EC 1.2.1.5
   Acetaldehyde + H2O + NAD+ → Acetate + 2 H+ + NADH  (cytosol)
   Genes: exaC or ACZ5DL_RS10960 or ACZ5DL_RS00405

19. Aldehyde dehydrogenase (acetaldehyde, NADP), EC 1.2.1.5
   Acetaldehyde + H2O + NADP+ → Acetate + 2 H+ + NADPH  (cytosol)
   Genes: ACZ5DL_RS15010

20. Arabinose-5-phosphate isomerase, EC 5.3.1.13
   D-Ribulose 5-phosphate ⇌ D-Arabinose 5-phosphate  (cytosol)
   Genes: ACZ5DL_RS17680

21. Alpha-amylase (periplasm)
   1,4-alpha-D-glucan → Maltohexaose  (periplasm)

22. N-acetylmuramate 6-phosphate hydrolase, EC 4.2.1.126
   N-acetylmuramate 6-phosphate + H2O → N-Acetyl-D-glucosamine 6-phosphate + D-Lactate  (cytosol)

23. Alcohol dehydrogenase (glycerol), EC 1.1.1.72
   D-Glyceraldehyde + H+ + NADH ⇌ Glycerol + NAD+  (cytosol)
   Genes: ACZ5DL_RS17190 or ACZ5DL_RS05420

24. Glycerol dehydrogenase, EC 1.1.1.6
   Glycerol + NAD+ → Dihydroxyacetone + H+ + NADH  (cytosol)
   Genes: ACZ5DL_RS04840

25. Glycerol kinase, EC 2.7.1.30
   ATP + Glycerol → ADP + Glycerol 3-phosphate + H+  (cytosol)
   Genes: glpK

26. Glycerol-3-phosphate dehydrogenase (NADP), EC 1.1.1.94
   Glycerol 3-phosphate + NADP+ ⇌ Dihydroxyacetone phosphate + H+ + NADPH  (cytosol)
   Genes: ACZ5DL_RS10065

27. Alkaline phosphatase, EC 3.1.3.2
   Dihydroxyacetone phosphate + H2O → Dihydroxyacetone + Phosphate  (cytosol)
   Genes: ACZ5DL_RS07805

28. Alcohol dehydrogenase (butanol), EC 1.1.1, 1.1.1.-
   NAD+ + Butanol ⇌ Butanal + H+ + NADH  (cytosol)
   Genes: ACZ5DL_RS17190

29. Aldehyde dehydrogenase (propanal, NADP)
   H2O + NADP+ + Propanal → 2 H+ + NADPH + Propionate (n-C3:0)  (cytosol)
   Genes: ACZ5DL_RS15010

30. L-fucose isomerase, EC 5.3.1.3
   D Arabinose ⇌ D-Ribulose  (cytosol)
   Genes: mutS

31. L-arabinose isomerase, EC 5.3.1.4
   L-Arabinose ⇌ L-Ribulose  (cytosol)

32. L-ribulokinase (L-ribulose), EC 2.7.1.16
   ATP + L-Ribulose → ADP + H+ + L-Ribulose 5-phosphate  (cytosol)

33. L-ribulose-phosphate 4-epimerase, EC 5.1.3.4
   L-Ribulose 5-phosphate ⇌ D-Xylulose 5-phosphate  (cytosol)
   Genes: ACZ5DL_RS13520 or ACZ5DL_RS02950

34. 3,5-cyclic-nucleotide phosphodiesterase
   H2O + Cyclic diguanosine monophosphate → H+ + 5-Phosphoguanylyl(3->5)guanosine  (cytosol)
   Genes: WP_012699056.1 or ACZ5DL_RS18250 or ACZ5DL_RS15190 or ACZ5DL_RS11345 or WP_012701346.1 or ACZ5DL_RS00465 or ACZ5DL_RS24455

35. Cytidine hydrolase, EC 3.2.2.8
   Cytidine + H2O → Cytosine + D-Ribose  (cytosol)

36. D(-)-tartrate dehydratase, EC 4.2.1.81
   D-tartrate → H2O + Oxaloacetate  (cytosol)
   Genes: queD

37. 2-methylcitrate synthase, EC 2.3.3.5
   H2O + Oxaloacetate + Propanoyl-CoA → 2-Methylcitrate + CoA + H+  (cytosol)
   Genes: prpC

38. 2-methylcitrate dehydratase, EC 4.2.1.79
   2-Methylcitrate → Cis-2-Methylaconitate + H2O  (cytosol)

39. 2-methylisocitrate dehydratase, EC 4.2.1.99
   Cis-2-Methylaconitate + H2O ⇌ Methylisocitrate  (cytosol)
   Genes: acnA or acnD

40. Beta-fructofuranosidase, EC 3.2.1.26
   H2O + Sucrose 6-phosphate → D-Fructose + D-Glucose 6-phosphate  (cytosol)
   Genes: ACZ5DL_RS23920

41. Hexokinase (D-fructose:ATP), EC 2.7.1.4
   ATP + D-Fructose → ADP + D-Fructose 6-phosphate + H+  (cytosol)
   Genes: ACZ5DL_RS15890 or ACZ5DL_RS15355

42. Mannose-6-phosphate isomerase, EC 5.3.1.8
   D-Mannose 6-phosphate ⇌ D-Fructose 6-phosphate  (cytosol)
   Genes: ACZ5DL_RS15530

43. Alpha,alpha-trehalose-phosphate synthase (UDP-forming), EC 2.4.1.15
   D-Glucose 6-phosphate + UDPglucose → H+ + Alpha,alpha'-Trehalose 6-phosphate + UDP  (cytosol)
   Genes: otsA

44. Trehalose-6-phosphate hydrolase, EC 3.2.1.93
   H2O + Alpha,alpha'-Trehalose 6-phosphate → D-Glucose 6-phosphate + D-Glucose  (cytosol)
   Genes: WP_012699503.1 or ACZ5DL_RS10570

45. Trehalose-phosphatase, EC 3.1.3.12
   H2O + Alpha,alpha'-Trehalose 6-phosphate → Phosphate + Trehalose  (cytosol)
   Genes: ACZ5DL_RS07445 or otsA or otsB

46. Maltose trehalose isomerase, EC 5.4.99.16
   Trehalose ⇌ Maltose  (cytosol)
   Genes: treS

47. Amylomaltase (maltotriose), EC 2.4.1.25
   Maltose + Maltotriose → D-Glucose + Maltotetraose  (cytosol)
   Genes: malQ

48. Amylomaltase (maltotetraose), EC 2.4.1.25
   Maltose + Maltotetraose → D-Glucose + Maltopentaose  (cytosol)
   Genes: malQ

49. Amylomaltase (maltopentaose), EC 2.4.1.25
   Maltose + Maltopentaose → D-Glucose + Maltohexaose  (cytosol)
   Genes: malQ

50. Amylomaltase (maltohexaose), EC 2.4.1.25
   Maltose + Maltohexaose → D-Glucose + Maltoheptaose  (cytosol)
   Genes: malQ

51. Maltodextrin glucosidase (maltoheptaose), EC 3.2.1.20
   H2O + Maltoheptaose → D-Glucose + Maltohexaose  (cytosol)
   Genes: WP_012699503.1

52. Maltodextrin glucosidase (maltohexaose), EC 3.2.1.20
   H2O + Maltohexaose → D-Glucose + Maltopentaose  (cytosol)
   Genes: WP_012699503.1

53. Maltodextrin glucosidase (maltopentaose), EC 3.2.1.74
   H2O + Maltopentaose → D-Glucose + Maltotetraose  (cytosol)
   Genes: WP_012699503.1

54. Maltodextrin glucosidase (maltotetraose)
   H2O + Maltotetraose → D-Glucose + Maltotriose  (cytosol)
   Genes: WP_012699503.1

55. Maltodextrin glucosidase (maltotriose), EC 3.2.1.20
   H2O + Maltotriose → D-Glucose + Maltose  (cytosol)
   Genes: WP_012699503.1

56. Maltooligosyltrehalose synthase (maltotetraose)
   Maltotetraose → Maltosyltrehalose  (cytosol)
   Genes: ACZ5DL_RS12015

57. Maltooligosyltrehalose trehalohydrolase (maltosyltrehalose)
   H2O + Maltosyltrehalose → Maltose + Trehalose  (cytosol)
   Genes: treZ

58. Maltooligosyltrehalose synthase (maltopentaose)
   Maltopentaose → Maltotriosyltrehalose  (cytosol)
   Genes: ACZ5DL_RS12015

59. Maltooligosyltrehalose trehalohydrolase (maltotriosyltrehalose)
   H2O + Maltotriosyltrehalose → Maltotriose + Trehalose  (cytosol)
   Genes: treZ

60. Maltooligosyltrehalose synthase (maltohexaose)
   Maltohexaose → Maltotetraosyltrehalose  (cytosol)
   Genes: ACZ5DL_RS12015

61. Maltooligosyltrehalose trehalohydrolase (maltotetraosyltrehalose)
   H2O + Maltotetraosyltrehalose → Maltotetraose + Trehalose  (cytosol)
   Genes: treZ

62. Maltooligosyltrehalose synthase (maltoheptaose)
   Maltoheptaose → Maltopentaosyltrehalose  (cytosol)
   Genes: ACZ5DL_RS12015

63. Maltooligosyltrehalose trehalohydrolase (maltopentaosyltrehalose)
   H2O + Maltopentaosyltrehalose → Maltopentaose + Trehalose  (cytosol)
   Genes: treZ

64. Formyl-CoA Transferase, EC 2.8.3.16
   Formyl-CoA + Oxalate ⇌ Formate + Oxalyl-CoA  (cytosol)
   Genes: ACZ5DL_RS11490

65. Fructose-1-phosphate kinase, EC 2.7.1.56
   ATP + D-Fructose 1-phosphate → ADP + D-Fructose 1,6-bisphosphate + H+  (cytosol)
   Genes: pfkB

66. Galactonate dehydratase, EC 4.2.1.6
   D-Galactonate → 2-Dehydro-3-deoxy-D-galactonate + H2O  (cytosol)
   Genes: dgoD or ACZ5DL_RS24140

67. 2-dehydro-3-deoxygalactonokinase, EC 2.7.1.58
   2-Dehydro-3-deoxy-D-galactonate + ATP → 2-Dehydro-3-deoxy-D-galactonate 6-phosphate + ADP + H+  (cytosol)
   Genes: ACZ5DL_RS24135

68. Aldose-1-epimerase, EC 5.1.3.3
   Beta D-Galactose → D-Galactose  (periplasm)
   Genes: WP_015589526.1

69. A-galactosidase (melibiose), EC 3.2.1.22
   H2O + Melibiose → D-Galactose + D-Glucose  (cytosol)
   Genes: ACZ5DL_RS24100 or melA

70. Galactokinase, EC 2.7.1.6
   ATP + D-Galactose ⇌ ADP + Alpha-D-Galactose 1-phosphate + H+  (cytosol)

71. UDPglucose--hexose-1-phosphate uridylyltransferase, EC 2.7.7.12
   Alpha-D-Galactose 1-phosphate + UDPglucose ⇌ D-Glucose 1-phosphate + UDPgalactose  (cytosol)

72. UDPglucose 4-epimerase, EC 5.1.3.2
   UDPglucose ⇌ UDPgalactose  (cytosol)
   Genes: ACZ5DL_RS20505 or WP_012702958.1 or ACZ5DL_RS10705

73. Glucarate dehydratase, EC 4.2.1.40
   D-Glucarate → 5-Dehydro-4-deoxy-D-glucarate + H2O  (cytosol)

74. 5-dehydro-4-deoxyglucarate aldolase, EC 4.1.2.20
   5-Dehydro-4-deoxy-D-glucarate → 2-Hydroxy-3-oxopropanoate + Pyruvate  (cytosol)
   Genes: ACZ5DL_RS19260

75. Hydroxypyruvate isomerase, EC 5.3.1.22
   Hydroxypyruvate ⇌ 2-Hydroxy-3-oxopropanoate  (cytosol)
   Genes: ACZ5DL_RS14335 or ACZ5DL_RS08915 or hyi

76. Tartronate semialdehyde reductase, EC 1.1.1.60
   2-Hydroxy-3-oxopropanoate + H+ + NADH ⇌ (R)-Glycerate + NAD+  (cytosol)
   Genes: ACZ5DL_RS03200

77. Glucuronate isomerase (D-glucuronate), EC 5.3.1.12
   D-Glucuronate ⇌ D-Fructuronate  (cytosol)

78. Mannonate oxidoreductase, EC 1.1.1.57
   D-Mannonate + NAD+ ⇌ D-Fructuronate + H+ + NADH  (cytosol)
   Genes: ACZ5DL_RS10890

79. Hydroxypyruvate reductase (NADH), EC 1.1.1.81
   H+ + Hydroxypyruvate + NADH → (R)-Glycerate + NAD+  (cytosol)
   Genes: ACZ5DL_RS21135 or ACZ5DL_RS20310 or ACZ5DL_RS09345 or ACZ5DL_RS04950 or ACZ5DL_RS04285

80. Hydroxypyruvate reductase (NADPH), EC 1.1.1.81
   H+ + Hydroxypyruvate + NADPH → (R)-Glycerate + NADP+  (cytosol)
   Genes: ACZ5DL_RS21135 or ACZ5DL_RS09345

81. Ketoinositol reductase
   Myo-Inositol + NADP+ ⇌ H+ + NADPH + 2-Inosose  (cytosol)
   Genes: iolG

82. Lactaldehyde dehydrogenase, EC 1.2.1.22
   H2O + L-Lactaldehyde + NAD+ → 2 H+ + L-Lactate + NADH  (cytosol)
   Genes: aldA or ACZ5DL_RS05420

83. D-mannonate hydrolyase, EC 4.2.1.8
   D-Mannonate → 2-Dehydro-3-deoxy-D-gluconate + H2O  (cytosol)

84. Phenylacetate-CoA ligase, EC 6.2.1.30
   ATP + CoA + Phenylacetic acid → AMP + Phenylacetyl-CoA + Diphosphate  (cytosol)

85. Ring 1,2-phenylacetyl-CoA epoxidase (NADPH)
   H+ + NADPH + O2 + Phenylacetyl-CoA → H2O + NADP+ + Ring 1,2-epoxyphenylacetyl-CoA  (cytosol)

86. Ring 1,2-epoxyphenylacetyl-CoA isomerase (oxepin-CoA forming)
   Ring 1,2-epoxyphenylacetyl-CoA ⇌ 2-oxepin-2(3H)-ylideneacetyl-CoA  (cytosol)

87. Oxepin-CoA hydrolase/ 3-oxo-5,6-dehydrosuberyl-CoA semialdehyde dehydrogenase (NADP+)
   2-oxepin-2(3H)-ylideneacetyl-CoA + 2 H2O + NADP+ → 3-oxo-5,6-dehydrosuberyl-CoA + 2 H+ + NADPH  (cytosol)
   Genes: ACZ5DL_RS09545

88. 3-oxo-5,6-dehydrosuberyl-CoA thiolase, EC 2.3.1.223
   3-oxo-5,6-dehydrosuberyl-CoA + CoA → 2,3-dehydroadipyl-CoA + Acetyl-CoA  (cytosol)

89. 2,3-dehydroadipyl-CoA hydratase, EC 4.2.1.17
   2,3-dehydroadipyl-CoA + H2O ⇌ (3S)-3-Hydroxyadipyl-CoA  (cytosol)
   Genes: fadB or ACZ5DL_RS17330

90. 3-hydroxyadipyl-CoA dehydrogenase (NAD+), EC 1.1.1.35
   (3S)-3-Hydroxyadipyl-CoA + NAD+ ⇌ H+ + NADH + 3-Oxoadipyl-CoA  (cytosol)
   Genes: WP_081434898.1

91. Phosphoglycolate phosphatase, EC 3.1.3.18
   2-Phosphoglycolate + H2O → Glycolate + Phosphate  (cytosol)
   Genes: ACZ5DL_RS18315 or mupP or WP_012703133.1

92. Glycolate oxidase
   Glycolate + Ubiquinone-8 → Glyoxylate + Ubiquinol-8  (cytosol)
   Genes: (glcE and glcD) or (glcF and glcE and glcD)

93. Glycolate oxidase
   Glycolate + Menaquinone 8 → Glyoxylate + Menaquinol 8  (cytosol)
   Genes: (glcE and glcD) or (glcF and glcE and glcD)

94. Glycolate oxidase
   2-Demethylmenaquinone 8 + Glycolate → 2-Demethylmenaquinol 8 + Glyoxylate  (cytosol)
   Genes: (glcE and glcD) or (glcF and glcE and glcD)

95. Phosphomannomutase, EC 5.4.2.8
   D-Mannose 1-phosphate ⇌ D-Mannose 6-phosphate  (cytosol)
   Genes: WP_012698979.1

96. Phosphopentomutase 2 (deoxyribose), EC 5.4.2.7
   2-Deoxy-D-ribose 1-phosphate ⇌ 2-Deoxy-D-ribose 5-phosphate  (cytosol)

97. Deoxyribose-phosphate aldolase, EC 4.1.2.4
   2-Deoxy-D-ribose 5-phosphate → Acetaldehyde + Glyceraldehyde 3-phosphate  (cytosol)

98. Phenylpropanoate Dioxygenase, EC 1.14.12.19
   H+ + NADH + O2 + Phenylpropanoate → Cis-3-(3-carboxyethyl)-3,5-cyclohexadiene-1,2-diol + NAD+  (cytosol)

99. 2,3-dihydroxyphenylpropionate dehydrogenase, EC 1.3.1.87
   Cis-3-(3-carboxyethyl)-3,5-cyclohexadiene-1,2-diol + NAD+ → 3-(2,3-Dihydroxyphenyl)propanoate + H+ + NADH  (cytosol)
   Genes: hcaB

100. 2,3-dihydroxypheylpropionate 1,2-dioxygenase, EC 1.13.11.16
   3-(2,3-Dihydroxyphenyl)propanoate + O2 → H+ + 2-Hydroxy-6-oxonona-2,4-diene-1,9-dioate  (cytosol)
   Genes: ACZ5DL_RS16630

101. 2-hydroxy-6-ketonona-2,4-dienedioic acid hydrolase, EC 3.7.1.14
   H2O + 2-Hydroxy-6-oxonona-2,4-diene-1,9-dioate → H+ + 2-Oxopent-4-enoate + Succinate  (cytosol)
   Genes: ACZ5DL_RS16615

102. Phosphate acetyltransferase, EC 2.3.1.8
   Phosphate + Propanoyl-CoA → CoA + Propanoyl phosphate  (cytosol)

103. Ribose 1-phosphokinase
   ATP + Alpha-D-Ribose 1-phosphate → ADP + H+ + D-Ribose 1,5-bisphosphate  (cytosol)

104. Ribose-1,5-bisphosphokinase, EC 2.7.4.23
   ATP + D-Ribose 1,5-bisphosphate → ADP + 5-Phospho-alpha-D-ribose 1-diphosphate  (cytosol)
   Genes: phnN

105. Ribose 5-phosphate phosphatase
   H2O + Alpha-D-Ribose 5-phosphate → Phosphate + D-Ribose  (cytosol)

106. Sucrose hydrolyzing enzyme, EC 3.2.1.48
   H2O + Sucrose → D-Fructose + D-Glucose  (cytosol)
   Genes: WP_012699503.1 or ACZ5DL_RS23920

107. L(+)-tartrate dehydratase, EC 4.2.1.32
   L-tartrate → H2O + Oxaloacetate  (cytosol)
   Genes: ttdB and ttdA

108. Taurine dioxygenase, EC 1.14.11.17
   2-Oxoglutarate + O2 + Taurine → Aminoacetaldehyde + CO2 + H+ + Sulfite + Succinate  (cytosol)
   Genes: ACZ5DL_RS13355 or ACZ5DL_RS13190 or ACZ5DL_RS13165 or ACZ5DL_RS09160

109. Xylose isomerase, EC 5.3.1.5
   D-Xylose ⇌ D-Xylulose  (cytosol)

110. Xylulokinase, EC 2.7.1.17
   ATP + D-Xylulose → ADP + H+ + D-Xylulose 5-phosphate  (cytosol)
   Genes: xylB

111. Gamma-glutamyl-gamma aminobutyric acid dehydrogenase, EC 1.2.1.-
   Gamma-glutamyl-gamma-butyraldehyde + H2O + NADP+ ⇌ Gamma-glutamyl-gamma aminobutyric acid + 2 H+ + NADPH  (cytosol)

112. Gamma-glutamyl-gamma-aminobutyric acid hydrolase, EC 3.5.1.94
   Gamma-glutamyl-gamma aminobutyric acid + H2O → 4-Aminobutanoate + L-Glutamate  (cytosol)
   Genes: ACZ5DL_RS00590

113. Gamma glutamyl putrescine synthase, EC 6.3.1.11
   ATP + L-Glutamate + Putrescine → ADP + Gamma-glutamyl-putrescine + H+ + Phosphate  (cytosol)
   Genes: ACZ5DL_RS00585

114. Gamma glutamyl putrescine oxidase
   Gamma-glutamyl-putrescine + H2O + O2 → Gamma-glutamyl-gamma-butyraldehyde + Hydrogen peroxide + Ammonium  (cytosol)
   Genes: ACZ5DL_RS14065

Genes: ACZ5DL_RS21135, ACZ5DL_RS09345, dmpH, ACZ5DL_RS01615, ACZ5DL_RS17680, ACZ5DL_RS17190, ACZ5DL_RS05420, exaC, ACZ5DL_RS10960, ACZ5DL_RS00405, ACZ5DL_RS15010, ACZ5DL_RS07805, malQ, mutS, WP_012699056.1, ACZ5DL_RS18250, ACZ5DL_RS15190, ACZ5DL_RS11345, WP_012701346.1, ACZ5DL_RS00465, ACZ5DL_RS24455, ACZ5DL_RS24135, ACZ5DL_RS24140, fadB, ACZ5DL_RS17330, ACZ5DL_RS16630, hpaI, ACZ5DL_RS19260, hcaB, queD, ACZ5DL_RS23920, ACZ5DL_RS11490, pfkB, ACZ5DL_RS10065, dgoD, WP_015589526.1, ACZ5DL_RS24100, melA, ACZ5DL_RS00590, ACZ5DL_RS14065, ACZ5DL_RS00585, ACZ5DL_RS04840, glcE, glcD, glcF, glpK, ACZ5DL_RS10915, WP_081434898.1, ACZ5DL_RS15890, ACZ5DL_RS15355, ACZ5DL_RS16615, dmpG, ACZ5DL_RS14335, ACZ5DL_RS08915, hyi, ACZ5DL_RS20310, ACZ5DL_RS04950, ACZ5DL_RS04285, iolG, aldA, ACZ5DL_RS15530, ACZ5DL_RS10890, ACZ5DL_RS14175, prpB, prpC, acnA, acnD, WP_012699503.1, treZ, ACZ5DL_RS12015, treS, mhpD, dmpE, ACZ5DL_RS09545, ACZ5DL_RS18315, mupP, WP_012703133.1, WP_012698979.1, ACZ5DL_RS07445, otsB, ACZ5DL_RS02920, scpC, phnN, ACZ5DL_RS13520, ACZ5DL_RS02950, ttdB, ttdA, ACZ5DL_RS13355, ACZ5DL_RS13190, ACZ5DL_RS13165, ACZ5DL_RS09160, ACZ5DL_RS10570, otsA, ACZ5DL_RS03200, ACZ5DL_RS20505, WP_012702958.1, ACZ5DL_RS10705, xylB

Subsystem: Alternate Carbon Metabolism